BiGGr 562_60446: Oxidative Phosphorylation
Organism: Escherichia coli (genome 562.60446)
49 reactions and 88 genes.
The model file names no subsystems; reactions are grouped by the subsystem or pathway that their identifiers have in BiGG, VMH, KEGG or MetaCyc, so a group may be only a fragment of its pathway.

1. glycerol-3-phosphate dehydrogenase (ubiquinone-8) (G3PD5)
   sn-glycerol 3-phosphate(2-) + ubiquinone-8 → glycerone phosphate(2-) + ubiquinol-8  (cytosol)
   Genes: (IAJMOOJM_04262 and IAJMOOJM_04263 and IAJMOOJM_04264) or IAJMOOJM_03101

2. Glucose dehydrogenase (ubiquinone-8 as acceptor) (periplasm) (GLCDpp)
   D-glucopyranose [periplasm] + water [periplasm] + ubiquinone-8 [cytosol] → D-gluconate [periplasm] + hydron [periplasm] + ubiquinol-8 [cytosol]
   Genes: IAJMOOJM_01962 or IAJMOOJM_01276

3. NAD(P) transhydrogenase (periplasm) (THD2pp), EC 1.6.1.1
   2 hydron [periplasm] + NADH(2-) [cytosol] + NADP(3-) [cytosol] → 2 hydron [cytosol] + NAD(1-) [cytosol] + NADPH(4-) [cytosol]
   Genes: IAJMOOJM_00513 and IAJMOOJM_00512

4. NADH dehydrogenase (demethylmenaquinone-8 & 0 protons) (NADH9)
   2-demethylmenaquinone-8 + hydron + NADH(2-) → 2-demethylmenaquinol-8 + NAD(1-)  (cytosol)
   Genes: IAJMOOJM_00912 or IAJMOOJM_01069 or IAJMOOJM_02040 or IAJMOOJM_02772

5. Trimethylamine N-oxide reductase (demethylmenaquinol 8) (TMAOR2)
   2-demethylmenaquinol-8 + hydron + trimethylamine N-oxide → 2-demethylmenaquinone-8 + water + trimethylammonium  (cytosol)
   Genes: IAJMOOJM_01169 and IAJMOOJM_01168 and IAJMOOJM_01170

6. glycerol-3-phosphate dehydrogenase (demethylmenaquinone-8) (G3PD7), EC 1.1.99.5
   2-demethylmenaquinone-8 + sn-glycerol 3-phosphate(2-) → 2-demethylmenaquinol-8 + glycerone phosphate(2-)  (cytosol)
   Genes: IAJMOOJM_04262 and IAJMOOJM_04263 and IAJMOOJM_04264

7. Dimethyl sulfoxide reductase (Demethylmenaquinol 8) (DMSOR2)
   2-demethylmenaquinol-8 + dimethyl sulfoxide → 2-demethylmenaquinone-8 + dimethyl sulfide + water  (cytosol)
   Genes: IAJMOOJM_01169 and IAJMOOJM_01168 and IAJMOOJM_01170

8. NADPH Quinone Reductase (2-Demethylmenaquinone-8) (NADPHQR4)
   2-demethylmenaquinone-8 + hydron + NADPH(4-) → 2-demethylmenaquinol-8 + NADP(3-)  (cytosol)
   Genes: IAJMOOJM_03512

9. Trimethylamine N-oxide reductase (demethylmenaquinol 8) (periplasm) (TMAOR2pp)
   2-demethylmenaquinol-8 [cytosol] + hydron [periplasm] + trimethylamine N-oxide [periplasm] → 2-demethylmenaquinone-8 [cytosol] + water [periplasm] + trimethylammonium [periplasm]
   Genes: (IAJMOOJM_01076 and IAJMOOJM_01077) or (IAJMOOJM_00248 and IAJMOOJM_00247)

10. Hydrogenase (Demethylmenaquinone-8: 2 protons) (periplasm) (HYD3pp), EC 1.18.99.1
   2-demethylmenaquinone-8 [cytosol] + dihydrogen [cytosol] + 2 hydron [cytosol] → 2-demethylmenaquinol-8 [cytosol] + 2 hydron [periplasm]
   Genes: (IAJMOOJM_01091 and IAJMOOJM_01090 and IAJMOOJM_01092) or (IAJMOOJM_03545 and IAJMOOJM_03542 and IAJMOOJM_03543 and IAJMOOJM_03544)

11. Dimethyl sulfoxide reductase (Demethylmenaquinol 8) (periplasm) (DMSOR2pp)
   2-demethylmenaquinol-8 [cytosol] + dimethyl sulfoxide [periplasm] → 2-demethylmenaquinone-8 [cytosol] + dimethyl sulfide [periplasm] + water [periplasm]
   Genes: IAJMOOJM_00248 and IAJMOOJM_00247

12. NADH dehydrogenase (demethylmenaquinone-8 & 3 protons) (periplasm) (NADH18pp), EC 1.6.5.3
   2-demethylmenaquinone-8 [cytosol] + 4 hydron [cytosol] + NADH(2-) [cytosol] → 2-demethylmenaquinol-8 [cytosol] + 3 hydron [periplasm] + NAD(1-) [cytosol]
   Genes: IAJMOOJM_04227 and IAJMOOJM_04229 and IAJMOOJM_04222 and IAJMOOJM_04224 and IAJMOOJM_04228 and IAJMOOJM_04218 and IAJMOOJM_04230 and IAJMOOJM_04219 and IAJMOOJM_04223 and IAJMOOJM_04225 and IAJMOOJM_04220 and IAJMOOJM_04226 and IAJMOOJM_04221

13. Trimethylamine N-oxide reductase (menaquinol 8) (periplasm) (TMAOR1pp)
   hydron [periplasm] + menaquinol-8 [cytosol] + trimethylamine N-oxide [periplasm] → water [periplasm] + menaquinone-8 [cytosol] + trimethylammonium [periplasm]
   Genes: (IAJMOOJM_01076 and IAJMOOJM_01077) or (IAJMOOJM_00248 and IAJMOOJM_00247)

14. NADH dehydrogenase (menaquinone-8 & 0 protons) (NADH10)
   hydron + menaquinone-8 + NADH(2-) → menaquinol-8 + NAD(1-)  (cytosol)
   Genes: IAJMOOJM_00912 or IAJMOOJM_02772 or IAJMOOJM_02040 or IAJMOOJM_01069

15. Dimethyl sulfoxide reductase (Menaquinol 8) (DMSOR1)
   dimethyl sulfoxide + menaquinol-8 → dimethyl sulfide + water + menaquinone-8  (cytosol)
   Genes: (IAJMOOJM_00527 and IAJMOOJM_00526 and IAJMOOJM_00528 and IAJMOOJM_00529) or (IAJMOOJM_01169 and IAJMOOJM_01168 and IAJMOOJM_01170)

16. glycerol-3-phosphate dehydrogenase (menaquinone-8) (G3PD6)
   sn-glycerol 3-phosphate(2-) + menaquinone-8 → glycerone phosphate(2-) + menaquinol-8  (cytosol)
   Genes: IAJMOOJM_04262 and IAJMOOJM_04263 and IAJMOOJM_04264

17. Trimethylamine N-oxide reductase (menaquinol 8) (TMAOR1)
   hydron + menaquinol-8 + trimethylamine N-oxide → water + menaquinone-8 + trimethylammonium  (cytosol)
   Genes: (IAJMOOJM_01169 and IAJMOOJM_01168 and IAJMOOJM_01170) or (IAJMOOJM_00527 and IAJMOOJM_00526 and IAJMOOJM_00528 and IAJMOOJM_00529)

18. Hydrogenase (menaquinone8: 2 protons) (periplasm) (HYD2pp)
   dihydrogen [cytosol] + 2 hydron [cytosol] + menaquinone-8 [cytosol] → 2 hydron [periplasm] + menaquinol-8 [cytosol]
   Genes: (IAJMOOJM_01091 and IAJMOOJM_01090 and IAJMOOJM_01092) or (IAJMOOJM_03545 and IAJMOOJM_03542 and IAJMOOJM_03543 and IAJMOOJM_03544)

19. ATP synthase (four protons for one ATP) (periplasm) (ATPS4rpp), EC 3.6.3.14
   ADP(3-) [cytosol] + 4 hydron [periplasm] + hydrogenphosphate [cytosol] ⇌ ATP(4-) [cytosol] + water [cytosol] + 3 hydron [cytosol]
   Genes: (IAJMOOJM_02745 and IAJMOOJM_02753 and IAJMOOJM_02751 and IAJMOOJM_02749 and IAJMOOJM_02750 and IAJMOOJM_02752 and IAJMOOJM_02746 and IAJMOOJM_02748 and IAJMOOJM_02747) or (IAJMOOJM_02753 and IAJMOOJM_02751 and IAJMOOJM_02749 and IAJMOOJM_02750 and IAJMOOJM_02752 and IAJMOOJM_02746 and IAJMOOJM_02748 and IAJMOOJM_02747)

20. polyphosphate kinase (PPK2)
   ATP(4-) + diphosphate(3-) → ADP(3-) + triphosphate(4-)  (cytosol)
   Genes: IAJMOOJM_04026

21. polyphosphate kinase (PPK)
   ATP(4-) + hydrogenphosphate → ADP(3-) + diphosphate(3-)  (cytosol)
   Genes: IAJMOOJM_04026

22. Crotonobetaine-CoA Ligase (CTBTCAL2)
   ATP(4-) + coenzyme A(4-) + (E)-4-(trimethylammonio)but-2-enoate → ADP(3-) + (E)-4-(trimethylammonio)but-2-enoyl-CoA(3-) + hydrogenphosphate  (cytosol)
   Genes: GAP

23. crotonobetainyl-CoA: carnitine CoA transferase (CRNCBCT), EC 2.8.3.21
   (R)-carnitine + (E)-4-(trimethylammonio)but-2-enoyl-CoA(3-) ⇌ (R)-carnitinyl-CoA(3-) + (E)-4-(trimethylammonio)but-2-enoate  (cytosol)
   Genes: GAP

24. gamma-butyrobetainyl-CoA: carnitine CoA transferase (CRNBTCT), EC 2.8.3.21
   gamma-butyrobetainyl-CoA(3-) + (R)-carnitine ⇌ (R)-carnitinyl-CoA(3-) + 4-(trimethylammonio)butanoate  (cytosol)
   Genes: GAP

25. Carnityl-CoA dehydratse (CRNCDH), EC 4.2.1.149
   (R)-carnitinyl-CoA(3-) ⇌ (E)-4-(trimethylammonio)but-2-enoyl-CoA(3-) + water  (cytosol)
   Genes: GAP

26. carnitine-CoA racemase (CRNCAR), EC 5.1.1
   (R)-carnitinyl-CoA(3-) ⇌ (S)-carnitinyl-CoA(3-)  (cytosol)
   Genes: GAP

27. D-Carnitine-CoA Ligase (CRNDCAL2)
   ATP(4-) + coenzyme A(4-) + (S)-carnitine → ADP(3-) + (S)-carnitinyl-CoA(3-) + hydrogenphosphate  (cytosol)
   Genes: GAP

28. Carnitine-CoA Ligase (CRNCAL2)
   ATP(4-) + coenzyme A(4-) + (R)-carnitine → ADP(3-) + (R)-carnitinyl-CoA(3-) + hydrogenphosphate  (cytosol)
   Genes: GAP

29. nitrite Reductase (NADH) (NTRIR2x), EC 1.7.1.15, 1.7.1.4
   5 hydron + 3 NADH(2-) + nitrite → 2 water + 3 NAD(1-) + ammonium  (cytosol)
   Genes: IAJMOOJM_03164 and IAJMOOJM_03165

30. NAD transhydrogenase (NADTRHD), EC 1.6.1.1, 1.6.1.2, 1.6.1.3
   NAD(1-) + NADPH(4-) → NADH(2-) + NADP(3-)  (cytosol)
   Genes: IAJMOOJM_02501

31. NADH dehydrogenase (ubiquinone-8 ) (NADH5)
   hydron + NADH(2-) + ubiquinone-8 → NAD(1-) + ubiquinol-8  (cytosol)
   Genes: IAJMOOJM_00912 or IAJMOOJM_02040 or IAJMOOJM_02772 or IAJMOOJM_01069

32. NADH dehydrogenase (ubiquinone-8 & 3 protons) (periplasm) (NADH16pp), EC 1.6.5.3
   4 hydron [cytosol] + NADH(2-) [cytosol] + ubiquinone-8 [cytosol] → 3 hydron [periplasm] + NAD(1-) [cytosol] + ubiquinol-8 [cytosol]
   Genes: IAJMOOJM_03673

33. NADH dehydrogenase (menaquinone-8 & 3 protons) (periplasm) (NADH17pp), EC 1.6.5.3
   4 hydron [cytosol] + menaquinone-8 [cytosol] + NADH(2-) [cytosol] → 3 hydron [periplasm] + menaquinol-8 [cytosol] + NAD(1-) [cytosol]
   Genes: IAJMOOJM_04227 and IAJMOOJM_04229 and IAJMOOJM_04222 and IAJMOOJM_04224 and IAJMOOJM_04228 and IAJMOOJM_04218 and IAJMOOJM_04230 and IAJMOOJM_04219 and IAJMOOJM_04223 and IAJMOOJM_04225 and IAJMOOJM_04220 and IAJMOOJM_04226 and IAJMOOJM_04221

34. Dimethyl sulfoxide reductase (Menaquinol 8) (periplasm) (DMSOR1pp)
   dimethyl sulfoxide [periplasm] + menaquinol-8 [cytosol] → dimethyl sulfide [periplasm] + water [periplasm] + menaquinone-8 [cytosol]
   Genes: IAJMOOJM_00248 and IAJMOOJM_00247

35. L-Lactate dehydrogenase (menaquinone) (L_LACD3), EC 1.1.2.3
   (S)-lactate + menaquinone-8 → menaquinol-8 + pyruvate  (cytosol)
   Genes: IAJMOOJM_02893

36. cytochrome oxidase bd (menaquinol-8: 2 protons) (periplasm) (CYTBD2pp)
   2 hydron [cytosol] + menaquinol-8 [cytosol] + 0.5 dioxygen [cytosol] → water [cytosol] + 2 hydron [periplasm] + menaquinone-8 [cytosol]
   Genes: IAJMOOJM_01086 and IAJMOOJM_01085

37. NADPH Quinone Reductase (Menaquinone-8) (NADPHQR3)
   hydron + menaquinone-8 + NADPH(4-) → menaquinol-8 + NADP(3-)  (cytosol)
   Genes: IAJMOOJM_03512

38. quinol monooxygenase (menaquinol 8) (QMO3)
   menaquinol-8 + 2 dioxygen → 2 hydron + menaquinone-8 + 2 superoxide  (cytosol)
   Genes: IAJMOOJM_03511

39. cytochrome oxidase bd (ubiquinol-8: 2 protons) (periplasm) (CYTBDpp)
   2 hydron [cytosol] + 0.5 dioxygen [cytosol] + ubiquinol-8 [cytosol] → water [cytosol] + 2 hydron [periplasm] + ubiquinone-8 [cytosol]
   Genes: (IAJMOOJM_01086 and IAJMOOJM_01085) or (IAJMOOJM_01388 and IAJMOOJM_01389 and IAJMOOJM_01387)

40. NADPH Quinone Reductase (Ubiquinone-8) (NADPHQR2)
   hydron + NADPH(4-) + ubiquinone-8 → NADP(3-) + ubiquinol-8  (cytosol)
   Genes: IAJMOOJM_03512

41. hydrogenase (ubiquinone-8: 2 protons) (periplasm) (HYD1pp)
   dihydrogen [cytosol] + 2 hydron [cytosol] + ubiquinone-8 [cytosol] → 2 hydron [periplasm] + ubiquinol-8 [cytosol]
   Genes: (IAJMOOJM_01091 and IAJMOOJM_01090 and IAJMOOJM_01092) or (IAJMOOJM_03545 and IAJMOOJM_03542 and IAJMOOJM_03543 and IAJMOOJM_03544) or (IAJMOOJM_03832 and IAJMOOJM_03831 and IAJMOOJM_03830 and IAJMOOJM_03834 and IAJMOOJM_03833 and IAJMOOJM_03835)

42. cytochrome oxidase bo3 (ubiquinol-8: 4 protons) (periplasm) (CYTBO3_4pp)
   4 hydron [cytosol] + 0.5 dioxygen [cytosol] + ubiquinol-8 [cytosol] → water [cytosol] + 4 hydron [periplasm] + ubiquinone-8 [cytosol]
   Genes: IAJMOOJM_01661 and IAJMOOJM_01662 and IAJMOOJM_01664 and IAJMOOJM_01663

43. formate dehydrogenase (quinone-8) (periplasm) (FDH4pp)
   formate [periplasm] + 2 hydron [cytosol] + ubiquinone-8 [cytosol] → carbon dioxide [periplasm] + hydron [periplasm] + ubiquinol-8 [cytosol]
   Genes: (IAJMOOJM_02584 and IAJMOOJM_02582 and IAJMOOJM_02585) or (IAJMOOJM_00619 and IAJMOOJM_00616 and IAJMOOJM_00617)

44. Formate Dehydrogenase (menaquinone-8) (periplasm) (FDH5pp)
   formate [periplasm] + 2 hydron [cytosol] + menaquinone-8 [cytosol] → carbon dioxide [periplasm] + hydron [periplasm] + menaquinol-8 [cytosol]
   Genes: (IAJMOOJM_00619 and IAJMOOJM_00616 and IAJMOOJM_00617) or (IAJMOOJM_02584 and IAJMOOJM_02582 and IAJMOOJM_02585)

45. pyruvate oxidase (POX)
   water + pyruvate + ubiquinone-8 → acetate + carbon dioxide + ubiquinol-8  (cytosol)
   Genes: IAJMOOJM_01193

46. L-Lactate dehydrogenase (ubiquinone) (L_LACD2), EC 1.1.2.3
   (S)-lactate + ubiquinone-8 → pyruvate + ubiquinol-8  (cytosol)
   Genes: IAJMOOJM_02893

47. D-lactate dehydrogenase (LDH_D2)
   (R)-lactate + ubiquinone-8 → pyruvate + ubiquinol-8  (cytosol)
   Genes: IAJMOOJM_04371

48. quinol monooxygenase (Ubiquinol-8) (QMO2)
   2 dioxygen + ubiquinol-8 → 2 hydron + 2 superoxide + ubiquinone-8  (cytosol)
   Genes: IAJMOOJM_03511

49. succinate dehydrogenase (irreversible) (SUCDi)
   ubiquinone-8 + succinate(2-) → fumarate(2-) + ubiquinol-8  (cytosol)
   Genes: IAJMOOJM_01410 and IAJMOOJM_01409 and IAJMOOJM_01408 and IAJMOOJM_01407

Genes: IAJMOOJM_04262, IAJMOOJM_04263, IAJMOOJM_04264, IAJMOOJM_03101, IAJMOOJM_01193, IAJMOOJM_00912, IAJMOOJM_01069, IAJMOOJM_02040, IAJMOOJM_02772, IAJMOOJM_00527, IAJMOOJM_00526, IAJMOOJM_00528, IAJMOOJM_00529, IAJMOOJM_01169, IAJMOOJM_01168, IAJMOOJM_01170, IAJMOOJM_02501, IAJMOOJM_03164, IAJMOOJM_03165, IAJMOOJM_00513, IAJMOOJM_00512, IAJMOOJM_01076, IAJMOOJM_01077, IAJMOOJM_00248, IAJMOOJM_00247, IAJMOOJM_02745, IAJMOOJM_02753, IAJMOOJM_02751, IAJMOOJM_02749, IAJMOOJM_02750, IAJMOOJM_02752, IAJMOOJM_02746, IAJMOOJM_02748, IAJMOOJM_02747, IAJMOOJM_01962, IAJMOOJM_01276, IAJMOOJM_01091, IAJMOOJM_01090, IAJMOOJM_01092, IAJMOOJM_03545, IAJMOOJM_03542, IAJMOOJM_03543, IAJMOOJM_03544, IAJMOOJM_01086, IAJMOOJM_01085, IAJMOOJM_01388, IAJMOOJM_01389, IAJMOOJM_01387, IAJMOOJM_02893, IAJMOOJM_03512, IAJMOOJM_04026, IAJMOOJM_04371, IAJMOOJM_03511, IAJMOOJM_03832, IAJMOOJM_03831, IAJMOOJM_03830, IAJMOOJM_03834, IAJMOOJM_03833, IAJMOOJM_03835, IAJMOOJM_01661, IAJMOOJM_01662, IAJMOOJM_01664, IAJMOOJM_01663, IAJMOOJM_01410, IAJMOOJM_01409, IAJMOOJM_01408, IAJMOOJM_01407, IAJMOOJM_03673, IAJMOOJM_04227, IAJMOOJM_04229, IAJMOOJM_04222, IAJMOOJM_04224, IAJMOOJM_04228, IAJMOOJM_04218, IAJMOOJM_04230, IAJMOOJM_04219, IAJMOOJM_04223, IAJMOOJM_04225, IAJMOOJM_04220, IAJMOOJM_04226, IAJMOOJM_04221, IAJMOOJM_02584, IAJMOOJM_02582, IAJMOOJM_02585, IAJMOOJM_00619, IAJMOOJM_00616, IAJMOOJM_00617, GAP